Purine catabolism in Lactobacillus salivarius salivarius UCC118
Subsystem of AGORA 1.03 Lactobacillus salivarius salivarius UCC118, a genome-scale metabolic model of Lactobacillus salivarius salivarius UCC118. It holds 6 reactions and 6 genes.

1. 5aizc decarboxylase
   5-amino-1-(5-phospho-D-ribosyl)imidazole-4-carboxylate + proton => 5-amino-1-(5-phospho-D-ribosyl)imidazole + carbon dioxide  (cytosol)
   Genes: 362948.14.peg.1425 or (362948.14.peg.593 and 362948.14.peg.594)

2. adenosine hydrolase, EC 3.2.2.1, 3.2.2.7, 3.2.2.8
   Adenosine + Water => Adenine + D-ribose  (cytosol)
   Genes: 362948.14.peg.892

3. R06605 (unclear reaction, KEGG)
   5-Hydroxy-2-oxo-4-ureido-2,5-dihydro-1H-imidazole-5-carboxylate + proton => (R)-Allantoin + carbon dioxide  (cytosol)

4. 2-oxo-4-hydroxy-4-carboxy-5-ureidoimidazoline decarboxylase
   5-Hydroxy-2-oxo-4-ureido-2,5-dihydro-1H-imidazole-5-carboxylate + proton => Allantoin + carbon dioxide  (cytosol)

5. RE3352C
   5-Hydroxyisourate + Water <=> Allantoin + carbon dioxide  (cytosol)

6. xanthine phosphoribosyltransferase, EC 2.4.2.22, 2.4.2.8
   5-Phospho-alpha-D-ribose 1-diphosphate + Xanthine => Diphosphate + Xanthosine 5-phosphate  (cytosol)
   Genes: 362948.14.peg.1384 or 362948.14.peg.1431

Genes: 362948.14.peg.1425, 362948.14.peg.593, 362948.14.peg.594, 362948.14.peg.892, 362948.14.peg.1384, 362948.14.peg.1431